UMP biosynthesis II in an organism or community that the file does not name
Subsystem of GCA_900475675.1 (dienerlab/2026_strain_course), a genome-scale metabolic model of an organism or community that the file does not name. It holds 11 reactions and 8 genes.

1. hydrogen-carbonate:L-glutamine amido-ligase (ADP-forming, carbamate-phosphorylating) (rxn00414_c0), EC 6.3.5.5
   H2O + 2 ATP + L-Glutamine + H2CO3 => Phosphate + 2 H+ + 2 ADP + L-Glutamate + Carbamoylphosphate  (cytosol)
   Genes: LS483403_1_1021 and LS483403_1_1022
   KEGG R00575; MetaNetX MNXR96485

2. Carbamoyl-phosphate:L-aspartate carbamoyltransferase (rxn01018_c0), EC 2.1.3.2
   Carbamoylphosphate + L-Aspartate <=> Phosphate + H+ + N-Carbamoyl-L-aspartate  (cytosol)
   Genes: LS483403_1_1023
   KEGG R01397; MetaNetX MNXR96080

3. (S)-Dihydroorotate amidohydrolase (rxn01465_c0), EC 3.5.2.3
   H2O + S-Dihydroorotate <=> H+ + N-Carbamoyl-L-aspartate  (cytosol)
   Genes: LS483403_1_692
   KEGG R01993; MetaNetX MNXR97428

4. rxn07456 (rxn07456_c0), EC 6.3.5.5
   2 ATP + NH3 + H2CO3 => Phosphate + 2 H+ + 2 ADP + Carbamoylphosphate  (cytosol)
   Genes: LS483403_1_1021 and LS483403_1_1022
   KEGG R07641; MetaNetX MNXR96486

5. (S)-dihydroorotate:quinone oxidoreductase (rxn08335_c0), EC 1.3.98.1
   S-Dihydroorotate + Ubiquinone-8 => Orotate + Ubiquinol-8  (cytosol)

6. Orotidine-5'-phosphate:diphosphate phospho-alpha-D-ribosyl-transferase (rxn01362_c0), EC 2.4.2.10
   PRPP + Orotate => PPi + H+ + Orotidylic acid  (cytosol)
   Genes: LS483403_1_689
   KEGG R01870; MetaNetX MNXR102231

7. orotidine-5'-phosphate carboxy-lyase (UMP-forming) (rxn00710_c0), EC 4.1.1.23
   H+ + Orotidylic acid => CO2 + UMP  (cytosol)
   Genes: LS483403_1_688
   KEGG R00965; MetaNetX MNXR102190

8. dihydroorotic acid (menaquinone-8) (rxn08336_c0), EC 1.3.98.1
   S-Dihydroorotate + Menaquinone 8 => Orotate + Menaquinol 8  (cytosol)
   Genes: LS483403_1_485 or LS483403_1_687

9. 5-fluorouridine monophosphate:diphosphate phospho-alpha-D-ribosyl-transferase (rxn11759_c0), EC 2.4.2.10
   PRPP + 5-FU => PPi + 5-Fluorouridine monophosphate  (cytosol)
   Genes: LS483403_1_689
   KEGG R08231; MetaNetX MNXR95071

10. Fumarate dependent DHORD (rxn13251_c0), EC 1.3.98.1
   Fumarate + S-Dihydroorotate => Succinate + Orotate  (cytosol)
   Genes: LS483403_1_485 or LS483403_1_687
   KEGG R01867; MetaNetX MNXR97425

11. Dihydroorotate dehydrogenase (rxn27812_c0), EC 1.3.98.1
   O2 + S-Dihydroorotate => H2O2 + Orotate  (cytosol)
   Genes: LS483403_1_485 or LS483403_1_687